Cardiolipin Biosynthesis CL(18:1(9Z)/16:0/16:0/18:2(9Z,11Z)) (SMP0291500)

Organism: Mus musculus
Category: Metabolite Pathway / Metabolic

Summary:
Cardiolipin (CL) is an important component of the inner mitochondrial membrane where it constitutes about 20% of the total lipid composition. It is essential for the optimal function of numerous enzymes that are involved in mitochondrial energy metabolism (Wikipedia). Cardiolipin biosynthesis occurs mainly in the mitochondria, but there also exists an alternative synthesis route for CDP-diacylglycerol that takes place in the endoplasmic reticulum. This second route may supplement this pathway. All membrane-localized enzymes are coloured dark green in the image. First, dihydroxyacetone phosphate (or glycerone phosphate) from glycolysis is used by the cytosolic enzyme glycerol-3-phosphate dehydrogenase [NAD(+)] to synthesize sn-glycerol 3-phosphate. Second, the mitochondrial outer membrane enzyme glycerol-3-phosphate acyltransferase esterifies an acyl-group to the sn-1 position of sn-glycerol 3-phosphate to form 1-acyl-sn-glycerol 3-phosphate (lysophosphatidic acid or LPA). Third, the enzyme 1-acyl-sn-glycerol-3-phosphate acyltransferase converts LPA into phosphatidic acid (PA or 1,2-diacyl-sn-glycerol 3-phosphate) by esterifying an acyl-group to the sn-2 position of the glycerol backbone. PA is then transferred to the inner mitochondrial membrane to continue cardiolipin synthesis. Fourth, magnesium-dependent phosphatidate cytidylyltransferase catalyzes the conversion of PA into CDP-diacylglycerol. Fifth, CDP-diacylglycerol--glycerol-3-phosphate 3-phosphatidyltransferase synthesizes phosphatidylglycerophosphate (PGP). Sixth, phosphatidylglycerophosphatase and protein-tyrosine phosphatase dephosphorylates PGP to form phosphatidylglycerol (PG). Last, cardiolipin synthase catalyzes the synthesis of cardiolipin by transferring a phosphatidyl group from a second CDP-diacylglycerol to PG. It requires a divalent metal cation cofactor.

Proteins:
Glycerol-3-phosphate dehydrogenase [NAD(+)], cytoplasmic (Gpd1, P13707); Glycerol-3-phosphate dehydrogenase [NAD(+)], cytoplasmic (Gpd1, Q5DTS5); 1-Acyl-sn-glycerol-3-phosphate acyltransferase epsilon (Agpat5, Q9D1E8); 1-acyl-sn-glycerol-3-phosphate acyltransferase epsilon (Agpat5, Q8CGN6); Phosphatidate cytidylyltransferase 2 (Cds2, Q99L43); Phosphatidate cytidylyltransferase 2 (Cds2, Q6NSU1); CDP-diacylglycerol--glycerol-3-phosphate 3-phosphatidyltransferase, mitochondrial (Pgs1, Q8BHF7); CDP-diacylglycerol--glycerol-3-phosphate 3-phosphatidyltransferase, mitochondrial (Pgs1, Q8R4R7); Phosphatidylglycerophosphatase and protein-tyrosine phosphatase 1 (Ptpmt1, Q66GT5); Phosphatidylglycerophosphatase and protein-tyrosine phosphatase 1 (Ptpmt1, Q9D622); Glycerol-3-phosphate acyltransferase; Cardiolipin synthase

Genes in the diagram:
Gpam, Crls1

Metabolites:
CDP-DG(18:1(9Z)/16:0); Coenzyme A; Cytidine monophosphate; Cytidine triphosphate; Dihydroxyacetone phosphate; Glycerol 3-phosphate; Hydrogen Ion; LysoPA(18:1(9Z)/0:0); NAD; NADH; Oleoyl-CoA; PA(18:1(9Z)/16:0); PG(16:0/16:0); PGP(18:1(9Z)/16:0); Phosphate; Pyrophosphate; Water

Reactions among these elements:
1. Cytidine triphosphate + PA(18:1(9Z)/16:0) => Pyrophosphate + CDP-DG(18:1(9Z)/16:0); enzyme: Phosphatidate cytidylyltransferase 2 (Cds2)
2. Dihydroxyacetone phosphate + NADH => Glycerol 3-phosphate + NAD; enzyme: Glycerol-3-phosphate dehydrogenase [NAD(+)], cytoplasmic (Gpd1)
3. CDP-DG(18:1(9Z)/16:0) + Glycerol 3-phosphate => PGP(18:1(9Z)/16:0) + Cytidine monophosphate; enzyme: CDP-diacylglycerol--glycerol-3-phosphate 3-phosphatidyltransferase, mitochondrial (Pgs1)
4. Oleoyl-CoA + Glycerol 3-phosphate => Coenzyme A + LysoPA(18:1(9Z)/0:0); enzyme: Glycerol-3-phosphate acyltransferase (Gpam), glycerol-3-phosphate acyltransferase

References:
PMID 3027100, PMID 3755721, PMID 3015943, PMID 1721057, PMID 16682971, PMID 16141072